Phenylpropanoid biosynthesis in Clostridium botulinum B str Eklund 17B
Subsystem of AGORA2 Clostridium botulinum B str Eklund 17B, a genome-scale metabolic model of Clostridium botulinum B str Eklund 17B, version 2.01. It holds 4 reactions and 2 genes.

reaction | equation | compartment | EC | gene rule | PMID
Coniferyl aldehyde:NADP oxidoreductase | Coniferaldehyde + H2O + NADP+ <-> Ferulate + 2 H+ + NADPH | cytosol | - | CB17B_RS13915 or WP_012425531.1 | -
Coniferyl aldehyde:NAD oxidoreductase | Coniferaldehyde + H2O + NAD+ <-> Ferulate + 2 H+ + NADH | cytosol | - | WP_012425531.1 or CB17B_RS13915 | -
sinapoyl aldehyde:NADP oxidoreductase | H2O + NADP+ + Sinapaldehyde <-> 2 H+ + NADPH + Sinapate | cytosol | - | CB17B_RS13915 or WP_012425531.1 | -
sinapoyl aldehyde:NAD oxidoreductase | H2O + NAD+ + Sinapaldehyde <-> 2 H+ + NADH + Sinapate | cytosol | - | WP_012425531.1 or CB17B_RS13915 | -